Cardiolipin Biosynthesis CL(i-15:0/i-21:0/22:0/22:0) (PW558679)

Organism: Mus musculus
Category: Metabolic
Propagated by homology from PW510083

Reactions among these elements
1. Dihydroxyacetone phosphate + NADH => Glycerol 3-phosphate + NAD; catalysed by Glycerol-3-phosphate dehydrogenase [NAD(+)], cytoplasmic (Gpd1)
2. Isopentadecanoyl-CoA + Glycerol 3-phosphate => Coenzyme A + LysoPA(i-15:0/0:0); catalysed by Glycerol-3-phosphate acyltransferase

Proteins
Glycerol-3-phosphate dehydrogenase [NAD(+)], cytoplasmic (Gpd1, P13707); Glycerol-3-phosphate dehydrogenase [NAD(+)], cytoplasmic (Gpd1, Q5DTS5); 1-Acyl-sn-glycerol-3-phosphate acyltransferase epsilon (Agpat5, Q9D1E8); 1-acyl-sn-glycerol-3-phosphate acyltransferase epsilon (Agpat5, Q8CGN6); Phosphatidate cytidylyltransferase 2 (Cds2, Q99L43); Phosphatidate cytidylyltransferase 2 (Cds2, Q6NSU1); CDP-diacylglycerol--glycerol-3-phosphate 3-phosphatidyltransferase, mitochondrial (Pgs1, Q8BHF7); CDP-diacylglycerol--glycerol-3-phosphate 3-phosphatidyltransferase, mitochondrial (Pgs1, Q8R4R7); Phosphatidylglycerophosphatase and protein-tyrosine phosphatase 1 (Ptpmt1, Q66GT5); Phosphatidylglycerophosphatase and protein-tyrosine phosphatase 1 (Ptpmt1, Q9D622); Glycerol-3-phosphate acyltransferase; Cardiolipin synthase

Genes in the diagram
Gpam, Crls1

Metabolites
CDP-DG(22:0/22:0); CDP-DG(i-15:0/i-21:0); Coenzyme A; Cytidine monophosphate; Cytidine triphosphate; Dihydroxyacetone phosphate; Glycerol 3-phosphate; Hydrogen Ion; Isoheneicosanoyl-CoA; Isopentadecanoyl-CoA; LysoPA(i-15:0/0:0); NAD; NADH; PG(16:0/16:0); Phosphate; Pyrophosphate; Water

Summary
Cardiolipin (CL) is an important component of the inner mitochondrial membrane where it constitutes about 20% of the total lipid composition. It is essential for the optimal function of numerous enzymes that are involved in mitochondrial energy metabolism (Wikipedia). Cardiolipin biosynthesis occurs mainly in the mitochondria, but there also exists an alternative synthesis route for CDP-diacylglycerol that takes place in the endoplasmic reticulum. This second route may supplement this pathway. All membrane-localized enzymes are coloured dark green in the image. First, dihydroxyacetone phosphate (or glycerone phosphate) from glycolysis is used by the cytosolic enzyme glycerol-3-phosphate dehydrogenase [NAD(+)] to synthesize sn-glycerol 3-phosphate. Second, the mitochondrial outer membrane enzyme glycerol-3-phosphate acyltransferase esterifies an acyl-group to the sn-1 position of sn-glycerol 3-phosphate to form 1-acyl-sn-glycerol 3-phosphate (lysophosphatidic acid or LPA). Third, the enzyme 1-acyl-sn-glycerol-3-phosphate acyltransferase converts LPA into phosphatidic acid (PA or 1,2-diacyl-sn-glycerol 3-phosphate) by esterifying an acyl-group to the sn-2 position of the glycerol backbone. PA is then transferred to the inner mitochondrial membrane to continue cardiolipin synthesis. Fourth, magnesium-dependent phosphatidate cytidylyltransferase catalyzes the conversion of PA into CDP-diacylglycerol. Fifth, CDP-diacylglycerol--glycerol-3-phosphate 3-phosphatidyltransferase synthesizes phosphatidylglycerophosphate (PGP). Sixth, phosphatidylglycerophosphatase and protein-tyrosine phosphatase dephosphorylates PGP to form phosphatidylglycerol (PG). Last, cardiolipin synthase catalyzes the synthesis of cardiolipin by transferring a phosphatidyl group from a second CDP-diacylglycerol to PG. It requires a divalent metal cation cofactor.